Exchange and demand reactions in an organism or community that the file does not name
Subsystem of GFM_MEintmetabat2297_SEED_model (celawson87/reverseEcology), a genome-scale metabolic model of an organism or community that the file does not name. It holds 52 reactions.

Boundary reactions, extracellular_0, both ways: met-L-ala-L; L-Valine; Ala-Leu; Gly-Cys; Phosphate; Gly-Tyr; Spermidine; Glycerol-3-phosphate; K+; Cys-Gly; ala-L-glu-L; gly-asp-L; Ala-His; Gly-Leu; ala-L-asp-L; Maltohexaose; Ala-Gln; L-Isoleucine; NH3; L-Leucine; HYXN; Fe2+; Cl-; BIOT; gly-glu-L; Gly-Gln; gly-asn-L; Cd2+; Amylotriose; Cytosine; Hg2+; Sulfate; L-alanylglycine; Thiamin; Na+; Gly-Met; Uracil; Cu2+; Pb; Maltose; Gly-Phe; Urea; Putrescine; ala-L-Thr-L; gly-pro-L; Allantoin; Mg; fe3; H2O; CO2; O2.
Boundary reactions, cytosol_0, both ways: Biomass.